One subsystem of Hyphomicrobium-nitrativorans (paromita98/RECONSTRUCTION-OF-GENOME-SCALE-METABOLIC-MODEL), a genome-scale metabolic model of Hyphomicrobium nitrativorans: 11 reactions and 5 genes.

1. L-Leucine:2-oxoglutarate aminotransferase, EC 2.6.1.42
   2-Oxoglutarate + L-Leucine <-> L-Glutamate + 4MOP  (cytosol)
   Genes: NC_022997_1_3575948_3575118

2. L-Valine:2-oxoglutarate aminotransferase, EC 2.6.1.42
   2-Oxoglutarate + L-Valine <-> L-Glutamate + 3-Methyl-2-oxobutanoate  (cytosol)
   Genes: NC_022997_1_3575948_3575118

3. L-Isoleucine:2-oxoglutarate aminotransferase, EC 2.6.1.42
   2-Oxoglutarate + L-Isoleucine <-> L-Glutamate + 3MOP  (cytosol)
   Genes: NC_022997_1_3575948_3575118

4. (S)-3-methyl-2-oxopentanoate:NAD+ 2-oxidoreductase (CoA-methylbutanoylating), EC 1.2.1.25
   NAD + CoA + 3MOP -> CO2 + NADH + 2-Methylbutyryl-CoA  (cytosol)
   Genes: NC_022997_1_305514_306509

5. 3-methyl-2-oxobutanoate:NAD+ oxidoreductase (CoA-mehtylpropanoylating), EC 1.2.1.25
   NAD + CoA + 3-Methyl-2-oxobutanoate -> CO2 + NADH + Isobutyryl-CoA  (cytosol)
   Genes: NC_022997_1_305514_306509

6. 4-methyl-2-oxopentanoate:NAD+ oxidoreductase (CoA-mehtylpropanoylating), EC 1.2.1.25
   NAD + CoA + 4MOP -> CO2 + NADH + Isovaleryl-CoA  (cytosol)
   Genes: NC_022997_1_305514_306509

7. 3-Methylbutanoyl-CoA:(acceptor) 2,3-oxidoreductase, EC 1.3.8.4
   H+ + FAD + Isovaleryl-CoA -> FADH2 + Dimethylacryloyl-CoA  (cytosol)

8. 3-Methylcrotonoyl-CoA:carbon-dioxide ligase (ADP-forming), EC 6.4.1.4
   ATP + H2CO3 + Dimethylacryloyl-CoA -> H+ + ADP + Phosphate + 3-Methylglutaconyl-CoA  (cytosol)
   Genes: (NC_022997_1_1104429_1105760 or NC_022997_1_1811307_1813337) and NC_022997_1_221956_220457

9. (S)-3-Hydroxy-3-methylglutaryl-CoA hydro-lyase (trans-3-methylglutaconyl-CoA-forming), EC 4.2.1.18
   HMG-CoA <-> H2O + 3-Methylglutaconyl-CoA  (cytosol)

10. (S)-3-hydroxy-3-methylglutaryl-CoA acetoacetate-lyase (acetyl-CoA-forming), EC 4.1.3.4
   HMG-CoA -> Acetyl-CoA + Acetoacetate  (cytosol)

11. 3-hydroxy-3-(4-methylpent-3-en-1-yl)glutaryl-CoA acetate-lyase (7-methyl-3-oxooct-6-enoyl-CoA-forming), EC 4.1.3.4
   3-Hydroxy-3-(4-methylpent-3-en-1-yl)glutaryl-CoA <-> Acetate + 7-Methyl-3-oxo-6-octenoyl-CoA  (cytosol)

Subsystem: L-leucine degradation I